One subsystem of Shewanella_baltica_S15_bc12__testmultiplegenomes_RAST_fbamodel_SEED_model (TheMEMOLab/SalmonMicrobialGenomeAtlas_SMGA), a genome-scale metabolic model of Shewanella baltica: 6 reactions and 14 genes.
The model file names no subsystems; reactions are grouped by the subsystem or pathway that their identifiers have in BiGG, VMH, KEGG or MetaCyc, so a group may be only a fragment of its pathway.

- ATP + Glycine + gamma-Glutamylcysteine -> ADP + Phosphate + GSH + H+ in the cytosol_0. gamma-L-Glutamyl-L-cysteine:glycine ligase (ADP-forming) (EC 6.3.2.3), encoded by Shewanella_baltica_S15_bc12__testmultiplegenomes.RAST.CDS.3719.
- H2O2 + 2 GSH -> 2 H2O + Oxidized glutathione in the cytosol_0. Glutathione:hydrogen-peroxide oxidoreductase (EC 1.11.1.9), encoded by Shewanella_baltica_S15_bc12__testmultiplegenomes.RAST.CDS.3160 or Shewanella_baltica_S15_bc12__testmultiplegenomes.RAST.CDS.1361.
- H2O + GSH <-> L-Glutamate + Cys-Gly in the cytosol_0. glutathione gamma glutamylaminopeptidase (EC 2.3.2.2, 3.4.19.13), encoded by Shewanella_baltica_S15_bc12__testmultiplegenomes.RAST.CDS.2739 or Shewanella_baltica_S15_bc12__testmultiplegenomes.RAST.CDS.676.
- ATP + L-Glutamate + L-Cysteine -> ADP + Phosphate + H+ + gamma-Glutamylcysteine in the cytosol_0. L-Glutamate:L-cysteine gamma-ligase (ADP-forming) (EC 6.3.2.2), encoded by Shewanella_baltica_S15_bc12__testmultiplegenomes.RAST.CDS.3412.
- H2O + Cys-Gly <-> Glycine + L-Cysteine in the cytosol_0. L cysteinylglycine dipeptidase (EC 3.4.11.1, 3.4.11.2, 3.4.11.23), encoded by Shewanella_baltica_S15_bc12__testmultiplegenomes.RAST.CDS.1471 or Shewanella_baltica_S15_bc12__testmultiplegenomes.RAST.CDS.2012 or (Shewanella_baltica_S15_bc12__testmultiplegenomes.RAST.CDS.906 or Shewanella_baltica_S15_bc12__testmultiplegenomes.RAST.CDS.2545) or (Shewanella_baltica_S15_bc12__testmultiplegenomes.RAST.CDS.869 or Shewanella_baltica_S15_bc12__testmultiplegenomes.RAST.CDS.1269) or Shewanella_baltica_S15_bc12__testmultiplegenomes.RAST.CDS.2012 or Shewanella_baltica_S15_bc12__testmultiplegenomes.RAST.CDS.3673.
- NADP + 2 GSH -> NADPH + H+ + Oxidized glutathione in the cytosol_0. glutathione:NADP+ oxidoreductase (EC 1.6.4.2, 1.8.1.7), encoded by Shewanella_baltica_S15_bc12__testmultiplegenomes.RAST.CDS.4614.

Subsystem: Glutathione metabolism